Cardiolipin Biosynthesis CL(a-13:0/a-25:0/i-14:0/a-15:0) (SMP0045080, PW045984)

Organism: Homo sapiens
Category: Disease

Description
Cardiolipin (CL) is an important component of the inner mitochondrial membrane where it constitutes about 20% of the total lipid composition. It is essential for the optimal function of numerous enzymes that are involved in mitochondrial energy metabolism. (Wikipedia) Cardiolipin biosynthesis occurs mainly in the mitochondria, but there also exists an alternative synthesis route for CDP-diacylglycerol that takes place in the endoplasmic reticulum. This second route may supplement this pathway. All membrane-localized enzymes are coloured dark green in the image. First, dihydroxyacetone phosphate (or glycerone phosphate) from glycolysis is used by the cytosolic enzyme glycerol-3-phosphate dehydrogenase [NAD(+)] to synthesize sn-glycerol 3-phosphate. Second, the mitochondrial outer membrane enzyme glycerol-3-phosphate acyltransferase esterifies an acyl-group to the sn-1 position of sn-glycerol 3-phosphate to form 1-acyl-sn-glycerol 3-phosphate (lysophosphatidic acid or LPA). Third, the enzyme 1-acyl-sn-glycerol-3-phosphate acyltransferase converts LPA into phosphatidic acid (PA or 1,2-diacyl-sn-glycerol 3-phosphate) by esterifying an acyl-group to the sn-2 position of the glycerol backbone. PA is then transferred to the inner mitochondrial membrane to continue cardiolipin synthesis. Fourth, magnesium-dependent phosphatidate cytidylyltransferase catalyzes the conversion of PA into CDP-diacylglycerol. Fifth, CDP-diacylglycerol--glycerol-3-phosphate 3-phosphatidyltransferase synthesizes phosphatidylglycerophosphate (PGP). Sixth, phosphatidylglycerophosphatase and protein-tyrosine phosphatase dephosphorylates PGP to form phosphatidylglycerol (PG). Last, cardiolipin synthase catalyzes the synthesis of cardiolipin by transferring a phosphatidyl group from a second CDP-diacylglycerol to PG. It requires a divalent metal cation cofactor. Newly synthesized cardiolipins undergo remodeling, a process carried out by the enzyme tafazzin. A mutated tafazzin gene disrupts this post-synthetic remodeling and causes Barth syndrome (BTHS), an X-linked human disease (PMID: 16973164). BTHS patients seem to lack acyl specificity and consequently, many potential cardiolipin species can exist (PMID: 16226238).

Proteins
Phosphatidate cytidylyltransferase 2 (CDS2, O95674); Cardiolipin synthase (CRLS1, Q9UJA2); CDP-diacylglycerol--glycerol-3-phosphate 3-phosphatidyltransferase, mitochondrial (PGS1, Q32NB8); Glycerol-3-phosphate acyltransferase 1, mitochondrial (GPAM, Q9HCL2); Glycerol-3-phosphate dehydrogenase [NAD(+)], cytoplasmic (GPD1, P21695); Phosphatidylglycerophosphatase and protein-tyrosine phosphatase 1 (PTPMT1, Q8WUK0); 1-acyl-sn-glycerol-3-phosphate acyltransferase epsilon (AGPAT5, Q9NUQ2)

Metabolites
Anteisopentacosanoyl-CoA; Anteisotridecanoyl-CoA; CDP-DG(a-13:0/a-25:0); CDP-DG(i-14:0/a-15:0); CL(a-13:0/a-25:0/i-14:0/a-15:0); Coenzyme A; Cytidine monophosphate; Cytidine triphosphate; Dihydroxyacetone phosphate; Glycerol 3-phosphate; Hydrogen Ion; LPA(a-13:0/0:0); NAD; NADH; PA(a-13:0/a-25:0); PG(a-13:0/a-25:0); PGP(a-13:0/a-25:0); Phosphate; Pyrophosphate; Water

Steps
1. NADH + Dihydroxyacetone phosphate + Hydrogen Ion => NAD + Glycerol 3-phosphate; catalysed by Glycerol-3-phosphate dehydrogenase [NAD(+)], cytoplasmic (GPD1)
2. Anteisotridecanoyl-CoA + Glycerol 3-phosphate => Coenzyme A + LPA(a-13:0/0:0); catalysed by Glycerol-3-phosphate acyltransferase 1, mitochondrial (GPAM)
3. Anteisopentacosanoyl-CoA + LPA(a-13:0/0:0) => Coenzyme A + PA(a-13:0/a-25:0); catalysed by 1-acyl-sn-glycerol-3-phosphate acyltransferase epsilon (AGPAT5)
4. Cytidine triphosphate + PA(a-13:0/a-25:0) => CDP-DG(a-13:0/a-25:0) + Pyrophosphate; catalysed by Phosphatidate cytidylyltransferase 2 (CDS2); EC 2.7.7.41
5. CDP-DG(a-13:0/a-25:0) + Glycerol 3-phosphate => PGP(a-13:0/a-25:0) + Cytidine monophosphate; catalysed by CDP-diacylglycerol--glycerol-3-phosphate 3-phosphatidyltransferase, mitochondrial (PGS1); EC 2.7.8.5
6. PGP(a-13:0/a-25:0) + Water => PG(a-13:0/a-25:0) + Phosphate; catalysed by Phosphatidylglycerophosphatase and protein-tyrosine phosphatase 1 (PTPMT1)
7. PG(a-13:0/a-25:0) + CDP-DG(i-14:0/a-15:0) => Cytidine monophosphate + CL(a-13:0/a-25:0/i-14:0/a-15:0); catalysed by Cardiolipin synthase (CRLS1)

Linked pathways
Glycolysis via Dihydroxyacetone phosphate

References
PMID 16678169, PMID 21173190, PMID 22409430, PMID 18238778, PMID 16460752, PMID 24549054, PMID 7772607, PMID 14702039, PMID 17974005